One subsystem of GCA_900200035.1 (dienerlab/2026_strain_course), a genome-scale metabolic model of an organism or community that the file does not name: 3 reactions and 6 genes.

1. (S)-3-Hydroxybutanoyl-CoA:NADP+ oxidoreductase, EC 1.1.1.157
   H+ + NADPH + Acetoacetyl-CoA → NADP + (S)-3-Hydroxybutyryl-CoA  (cytosol)
   Genes: FZTC01000019_1_105

2. (S)-3-Hydroxybutanoyl-CoA:NADP+ oxidoreductase, EC 1.1.1.36
   2 H+ + NADPH + Acetoacetyl-CoA → NADP + 3-Hydroxybutanoyl-CoA  (cytosol)
   Genes: FZTC01000007_1_83 or FZTC01000010_1_155 or FZTC01000015_1_469 or FZTC01000019_1_105 or FZTC01000022_1_258 or FZTC01000034_1_61

3. (S)-3-hydroxyacyl-CoA:NAD+ oxidoreductase, EC 1.1.1.35
   H+ + NADH + 3-Oxoadipyl-CoA → NAD + (3S)-3-Hydroxyadipyl-CoA  (cytosol)
   Genes: FZTC01000007_1_83 or FZTC01000019_1_105 or FZTC01000022_1_258

Subsystem: PYR-TO-BUT-NADPH